SRR9274770.asm1 (Gibbons-Lab/2021_microbiome_course_data): Transport, Inner Membrane (part 2 of 2)
Organism: an organism or community that the file does not name
203 reactions and 71 genes.
The model file names no subsystems; reactions are grouped by the subsystem or pathway that their identifiers have in BiGG, VMH, KEGG or MetaCyc, so a group may be only a fragment of its pathway.

reaction | equation | compartment | EC | gene rule | PMID
PA141abcpp: Phosphatidate transport via ABC system (n-C14:1, periplasm) | ATP [cytosol] + H2O [cytosol] + 1,2-ditetradec-7-enoyl-sn-glycerol 3-phosphate [cytosol] => ADP [cytosol] + H+ [cytosol] + 1,2-ditetradec-7-enoyl-sn-glycerol 3-phosphate [periplasm] + Phosphate [cytosol] | several | - | k79_39_49 | -
PA160abcpp: Phosphatidate transport via ABC system (n-C16:0, periplasm) | ATP [cytosol] + H2O [cytosol] + 1,2-dihexadecanoyl-sn-glycerol 3-phosphate [cytosol] => ADP [cytosol] + H+ [cytosol] + 1,2-dihexadecanoyl-sn-glycerol 3-phosphate [periplasm] + Phosphate [cytosol] | several | - | k79_39_49 | -
PA161abcpp: Phosphatidate transport via ABC system (n-C16:1, periplasm) | ATP [cytosol] + H2O [cytosol] + 1,2-dihexadec-9-enoyl-sn-glycerol 3-phosphate [cytosol] => ADP [cytosol] + H+ [cytosol] + 1,2-dihexadec-9-enoyl-sn-glycerol 3-phosphate [periplasm] + Phosphate [cytosol] | several | - | k79_39_49 | -
PA180abcpp: Phosphatidate transport via ABC system (n-C18:0, periplasm) | ATP [cytosol] + H2O [cytosol] + 1,2-dioctadecanoyl-sn-glycerol 3-phosphate [cytosol] => ADP [cytosol] + H+ [cytosol] + 1,2-dioctadecanoyl-sn-glycerol 3-phosphate [periplasm] + Phosphate [cytosol] | several | - | k79_39_49 | -
PA181abcpp: Phosphatidate transport via ABC system (n-C18:1, periplasm) | ATP [cytosol] + H2O [cytosol] + 1,2-dioctadec-11-enoyl-sn-glycerol 3-phosphate [cytosol] => ADP [cytosol] + H+ [cytosol] + 1,2-dioctadec-11-enoyl-sn-glycerol 3-phosphate [periplasm] + Phosphate [cytosol] | several | - | k79_39_49 | -
PE120abcpp: Phosphatidylethanolamine transport via ABC system (n-C12:0, periplasm) | ATP [cytosol] + H2O [cytosol] + Phosphatidylethanolamine (didodecanoyl, n-C12:0) [cytosol] => ADP [cytosol] + H+ [cytosol] + Phosphatidylethanolamine (didodecanoyl, n-C12:0) [periplasm] + Phosphate [cytosol] | several | - | k79_39_49 | -
PE140abcpp: Phosphatidylethanolamine transport via ABC system (n-C14:0, periplasm) | ATP [cytosol] + H2O [cytosol] + Phosphatidylethanolamine (ditetradecanoyl, n-C14:0) [cytosol] => ADP [cytosol] + H+ [cytosol] + Phosphatidylethanolamine (ditetradecanoyl, n-C14:0) [periplasm] + Phosphate [cytosol] | several | - | k79_39_49 | -
PE141abcpp: Phosphatidylethanolamine transport via ABC system (n-C14:1, periplasm) | ATP [cytosol] + H2O [cytosol] + Phosphatidylethanolamine (ditetradec-7-enoyl, n-C14:1) [cytosol] => ADP [cytosol] + H+ [cytosol] + Phosphatidylethanolamine (ditetradec-7-enoyl, n-C14:1) [periplasm] + Phosphate [cytosol] | several | - | k79_39_49 | -
PE160abcpp: Phosphatidylethanolamine transport via ABC system (n-C16:0, periplasm) | ATP [cytosol] + H2O [cytosol] + Phosphatidylethanolamine (dihexadecanoyl, n-C16:0) [cytosol] => ADP [cytosol] + H+ [cytosol] + Phosphatidylethanolamine (dihexadecanoyl, n-C16:0) [periplasm] + Phosphate [cytosol] | several | - | k79_39_49 | -
PE161abcpp: Phosphatidylethanolamine transport via ABC system (n-C16:1, periplasm) | ATP [cytosol] + H2O [cytosol] + Phosphatidylethanolamine (dihexadec-9enoyl, n-C16:1) [cytosol] => ADP [cytosol] + H+ [cytosol] + Phosphatidylethanolamine (dihexadec-9enoyl, n-C16:1) [periplasm] + Phosphate [cytosol] | several | - | k79_39_49 | -
PE180abcpp: Phosphatidylethanolamine transport via ABC system (n-C18:0, periplasm) | ATP [cytosol] + H2O [cytosol] + Phosphatidylethanolamine (dioctadecanoyl, n-C18:0) [cytosol] => ADP [cytosol] + H+ [cytosol] + Phosphatidylethanolamine (dioctadecanoyl, n-C18:0) [periplasm] + Phosphate [cytosol] | several | - | k79_39_49 | -
PE181abcpp: Phosphatidylethanolamine transport via ABC system (n-C18:1, periplasm) | ATP [cytosol] + H2O [cytosol] + Phosphatidylethanolamine (dioctadec-11-enoyl, n-C18:1) [cytosol] => ADP [cytosol] + H+ [cytosol] + Phosphatidylethanolamine (dioctadec-11-enoyl, n-C18:1) [periplasm] + Phosphate [cytosol] | several | - | k79_39_49 | -
PG120abcpp: Phosphatidylglycerol transport via ABC system (n-C12:0, periplasm) | ATP [cytosol] + H2O [cytosol] + Phosphatidylglycerol (didodecanoyl, n-C12:0) [cytosol] => ADP [cytosol] + H+ [cytosol] + Phosphatidylglycerol (didodecanoyl, n-C12:0) [periplasm] + Phosphate [cytosol] | several | - | k79_39_49 | -
PG140abcpp: Phosphatidylglycerol transport via ABC system (n-C14:0, periplasm) | ATP [cytosol] + H2O [cytosol] + Phosphatidylglycerol (ditetradecanoyl, n-C14:0) [cytosol] => ADP [cytosol] + H+ [cytosol] + Phosphatidylglycerol (ditetradecanoyl, n-C14:0) [periplasm] + Phosphate [cytosol] | several | - | k79_39_49 | -
PG141abcpp: Phosphatidylglycerol transport via ABC system (n-C14:1, periplasm) | ATP [cytosol] + H2O [cytosol] + Phosphatidylglycerol (ditetradec-7-enoyl, n-C14:1) [cytosol] => ADP [cytosol] + H+ [cytosol] + Phosphatidylglycerol (ditetradec-7-enoyl, n-C14:1) [periplasm] + Phosphate [cytosol] | several | - | k79_39_49 | -
PG160abcpp: Phosphatidylglycerol transport via ABC system (n-C16:0, periplasm) | ATP [cytosol] + H2O [cytosol] + Phosphatidylglycerol (dihexadecanoyl, n-C16:0) [cytosol] => ADP [cytosol] + H+ [cytosol] + Phosphatidylglycerol (dihexadecanoyl, n-C16:0) [periplasm] + Phosphate [cytosol] | several | - | k79_39_49 | -
PG161abcpp: Phosphatidylglycerol transport via ABC system (n-C16:1, periplasm) | ATP [cytosol] + H2O [cytosol] + Phosphatidylglycerol (dihexadec-9-enoyl, n-C16:1) [cytosol] => ADP [cytosol] + H+ [cytosol] + Phosphatidylglycerol (dihexadec-9-enoyl, n-C16:1) [periplasm] + Phosphate [cytosol] | several | - | k79_39_49 | -
PG180abcpp: Phosphatidylglycerol transport via ABC system (n-C18:0, periplasm) | ATP [cytosol] + H2O [cytosol] + Phosphatidylglycerol (dioctadecanoyl, n-C18:0) [cytosol] => ADP [cytosol] + H+ [cytosol] + Phosphatidylglycerol (dioctadecanoyl, n-C18:0) [periplasm] + Phosphate [cytosol] | several | - | k79_39_49 | -
PG181abcpp: Phosphatidylglycerol transport via ABC system (n-C18:1, periplasm) | ATP [cytosol] + H2O [cytosol] + Phosphatidylglycerol (dioctadec-11-enoyl, n-C18:1) [cytosol] => ADP [cytosol] + H+ [cytosol] + Phosphatidylglycerol (dioctadec-11-enoyl, n-C18:1) [periplasm] + Phosphate [cytosol] | several | - | k79_39_49 | -
PGP120abcpp: Phosphatidylglycerophosphate transport via ABC system (n-C12:0, periplasm) | ATP [cytosol] + H2O [cytosol] + Phosphatidylglycerophosphate (didodecanoyl, n-C12:0) [cytosol] => ADP [cytosol] + H+ [cytosol] + Phosphatidylglycerophosphate (didodecanoyl, n-C12:0) [periplasm] + Phosphate [cytosol] | several | - | k79_39_49 | -
PGP140abcpp: Phosphatidylglycerophosphate transport via ABC system (n-C14:0, periplasm) | ATP [cytosol] + H2O [cytosol] + Phosphatidylglycerophosphate (ditetradecanoyl, n-C14:0) [cytosol] => ADP [cytosol] + H+ [cytosol] + Phosphatidylglycerophosphate (ditetradecanoyl, n-C14:0) [periplasm] + Phosphate [cytosol] | several | - | k79_39_49 | -
PGP141abcpp: Phosphatidylglycerophosphate transport via ABC system (n-C14:1, periplasm) | ATP [cytosol] + H2O [cytosol] + Phosphatidylglycerophosphate (ditetradec-7-enoyl, n-C14:1) [cytosol] => ADP [cytosol] + H+ [cytosol] + Phosphatidylglycerophosphate (ditetradec-7-enoyl, n-C14:1) [periplasm] + Phosphate [cytosol] | several | - | k79_39_49 | -
PGP160abcpp: Phosphatidylglycerophosphate transport via ABC system (n-C16:0, periplasm) | ATP [cytosol] + H2O [cytosol] + Phosphatidylglycerophosphate (dihexadecanoyl, n-C16:0) [cytosol] => ADP [cytosol] + H+ [cytosol] + Phosphatidylglycerophosphate (dihexadecanoyl, n-C16:0) [periplasm] + Phosphate [cytosol] | several | - | k79_39_49 | -
PGP161abcpp: Phosphatidylglycerophosphate transport via ABC system (n-C16:1, periplasm) | ATP [cytosol] + H2O [cytosol] + Phosphatidylglycerophosphate (dihexadec-9-enoyl, n-C16:1) [cytosol] => ADP [cytosol] + H+ [cytosol] + Phosphatidylglycerophosphate (dihexadec-9-enoyl, n-C16:1) [periplasm] + Phosphate [cytosol] | several | - | k79_39_49 | -
PGP180abcpp: Phosphatidylglycerophosphate transport via ABC system (n-C18:0, periplasm) | ATP [cytosol] + H2O [cytosol] + Phosphatidylglycerophosphate (dioctadecanoyl, n-C18:0) [cytosol] => ADP [cytosol] + H+ [cytosol] + Phosphatidylglycerophosphate (dioctadecanoyl, n-C18:0) [periplasm] + Phosphate [cytosol] | several | - | k79_39_49 | -
PGP181abcpp: Phosphatidylglycerophosphate transport via ABC system (n-C18:1, periplasm) | ATP [cytosol] + H2O [cytosol] + Phosphatidylglycerophosphate (dioctadec-11-enoyl, n-C18:1) [cytosol] => ADP [cytosol] + H+ [cytosol] + Phosphatidylglycerophosphate (dioctadec-11-enoyl, n-C18:1) [periplasm] + Phosphate [cytosol] | several | - | k79_39_49 | -
PIt7ipp: Phosphate transport in via three Na+ symporter (periplasm) | 3 Sodium [periplasm] + Phosphate [periplasm] => 3 Sodium [cytosol] + Phosphate [cytosol] | several | - | k79_165_15 | -
PPA_1pp: Inorganic diphosphatase (one proton translocation) (periplasm) | H2O [cytosol] + Diphosphate [cytosol] => H+ [periplasm] + 2 Phosphate [cytosol] | several | 3.6.1.1 | k79_39_11 | -
PROGLYabcpp: L-Prolinylglycine (Pro-Gly) transport via ABC system (periplasm) | ATP [cytosol] + H2O [cytosol] + L-Prolinylglycine [periplasm] => ADP [cytosol] + H+ [cytosol] + Phosphate [cytosol] + L-Prolinylglycine [cytosol] | several | - | - | -
PROabcpp: L-proline transport via ABC system (periplasm) | ATP [cytosol] + H2O [cytosol] + L-Proline [periplasm] => ADP [cytosol] + H+ [cytosol] + Phosphate [cytosol] + L-Proline [cytosol] | several | - | k79_149_17 or k79_150_10 or k79_92_51 | -
PTRCabcpp: Putrescine transport via ABC system (periplasm) | ATP [cytosol] + H2O [cytosol] + Putrescine [periplasm] => ADP [cytosol] + H+ [cytosol] + Phosphate [cytosol] + Putrescine [cytosol] | several | 3.6.3.31 | k79_73_1 or (k79_73_1 and k79_73_3) or (k79_73_3 and k79_73_4) or (k79_39_16 and k79_73_2 and k79_73_3) or (k79_39_16 and k79_73_3 and k79_73_4) or (k79_73_1 and k79_73_2 and k79_73_3) or (k79_73_1 and k79_73_3 and k79_73_4) or (k79_39_16 and k79_73_2 and k79_73_3 and k79_73_4) or (k79_73_1 and k79_73_2 and k79_73_3 and k79_73_4) | -
PTRCt2pp: Putrescine transport in via proton symport | H+ [periplasm] + Putrescine [periplasm] => H+ [cytosol] + Putrescine [cytosol] | several | - | k79_205_55 | -
P_XYLtpp: P methyltoluene passive diffusion | P-methyltoluene [periplasm] => P-methyltoluene [cytosol] | several | - | - | -
RHA50tpp: R 3 Hydroxy acid transport diffusion C50   periplasm | 3 Hydroxypentanoic acid [periplasm] <=> 3 Hydroxypentanoic acid [cytosol] | several | - | - | -
RHA70tpp: R 3 Hydroxy acid transport diffusion C70   periplasm | 3 hydroxyheptanoic acid [periplasm] <=> 3 hydroxyheptanoic acid [cytosol] | several | - | - | -
RHAP50tpp: R 3 Hydroxyphenyl acid transport diffusion C50   periplasm | 3 Hydroxy 5 phenylpentanoic acic [periplasm] <=> 3 Hydroxy 5 phenylpentanoic acic [cytosol] | several | - | - | -
RHAP60tpp: R 3 Hydroxyphenyl acid transport diffusion C60   periplasm | 3 Hydroxy 6 phenylhexanoic acid [periplasm] <=> 3 Hydroxy 6 phenylhexanoic acid [cytosol] | several | - | - | -
RHAP70tpp: R 3 Hydroxyphenyl acid transport diffusion C70   periplasm | 3 Hydroxy 7 phenylheptanoic acid [periplasm] <=> 3 Hydroxy 7 phenylheptanoic acid [cytosol] | several | - | - | -
RHAP80tpp: R 3 Hydroxyphenyl acid transport diffusion C80   periplasm | 3 Hydroxy 8 phenyloctanoic acid [periplasm] <=> 3 Hydroxy 8 phenyloctanoic acid [cytosol] | several | - | - | -
RIBabcpp: D-ribose transport via ABC system (periplasm) | ATP [cytosol] + H2O [cytosol] + D-Ribose [periplasm] => ADP [cytosol] + H+ [cytosol] + Phosphate [cytosol] + D-Ribose [cytosol] | several | 3.6.3.17 | k79_177_25 or k79_27_16 or k79_39_16 | -
RMNtpp: L-rhamnose transport via proton symport (periplasm) | H+ [periplasm] + L-Rhamnose [periplasm] => H+ [cytosol] + L-Rhamnose [cytosol] | several | - | k79_92_39 | -
SALCHS4abcpp: Salmochelin S4 transport via ABC system periplasm | ATP [cytosol] + H2O [cytosol] + Salmochelin-S4 [cytosol] => ADP [cytosol] + H+ [cytosol] + Phosphate [cytosol] + Salmochelin-S4 [periplasm] | several | - | k79_265_16 | -
SALCHSXtpp: Salmochelin SX facilitated transport periplasm | Salmochelin-SX [periplasm] <=> Salmochelin-SX [cytosol] | several | - | - | -
SO3abcpp: Sulfite transport via ABC system (periplasm) | ATP [cytosol] + H2O [cytosol] + Sulfite [periplasm] => ADP [cytosol] + H+ [cytosol] + Phosphate [cytosol] + Sulfite [cytosol] | several | - | k79_149_19 | -
SO4t4pp_1: Sulfate transport via sodium symport | Sodium [periplasm] + Sulfate [periplasm] => Sodium [cytosol] + Sulfate [cytosol] | several | - | k79_234_157 | -
SPMDabcpp: Spermidine transport via ABC system (periplasm) | ATP [cytosol] + H2O [cytosol] + Spermidine [periplasm] => ADP [cytosol] + H+ [cytosol] + Phosphate [cytosol] + Spermidine [cytosol] | several | 3.6.3.31 | k79_73_1 or (k79_73_1 and k79_73_3) or (k79_73_1 and k79_73_2 and k79_73_3) | -
SUCptspp: Sucrose transport via PEP:Pyr  (periplasm) | Phosphoenolpyruvate [cytosol] + Sucrose [periplasm] => Pyruvate [cytosol] + Sucrose 6-phosphate [cytosol] | several | - | k79_33_32 | -
TARTt2_3pp: D-tartrate transport via proton symport (3 H) (periplasm) | 3 H+ [periplasm] + D-tartrate [periplasm] => 3 H+ [cytosol] + D-tartrate [cytosol] | several | - | k79_45_1 | -
THMDt2pp: Thymidine transport in via proton symport (periplasm) | H+ [periplasm] + Thymidine [periplasm] => H+ [cytosol] + Thymidine [cytosol] | several | - | k79_234_149 | -
THRabcpp: L-threonine transport via ABC system (periplasm) | ATP [cytosol] + H2O [cytosol] + L-Threonine [periplasm] => ADP [cytosol] + H+ [cytosol] + Phosphate [cytosol] + L-Threonine [cytosol] | several | - | k79_149_17 or (k79_149_17 and k79_234_153) | -
TNTtpp: Trinitrotoluene transport via diffusion  periplasm to cytosol  irreversible | 2 4 6 Trinitrotoluene [periplasm] => 2 4 6 Trinitrotoluene [cytosol] | several | - | - | -
TOLtpp: Toluene transport via diffusion | Toluene [periplasm] => Toluene [cytosol] | several | - | - | -
TREptspp: Trehalose transport via PEP:Pyr PTS (periplasm) | Phosphoenolpyruvate [cytosol] + Trehalose [periplasm] => Pyruvate [cytosol] + Alpha,alpha'-Trehalose 6-phosphate [cytosol] | several | 2.7.1.69 | k79_33_32 | -
TTRCYCt2pp: Tetracycline transport | H+ [periplasm] + Tetracycline [periplasm] => H+ [cytosol] + Tetracycline [cytosol] | several | - | - | -
UREAtpp: Urea transport via facilitate diffusion (periplasm) | Urea [periplasm] <=> Urea [cytosol] | several | - | k79_39_119 | -
URIt2pp: Uridine transport in via proton symport (periplasm) | H+ [periplasm] + Uridine [periplasm] => H+ [cytosol] + Uridine [cytosol] | several | - | k79_234_149 | -
VALabcpp: L-valine transport via ABC system (periplasm) | ATP [cytosol] + H2O [cytosol] + L-Valine [periplasm] => ADP [cytosol] + H+ [cytosol] + Phosphate [cytosol] + L-Valine [cytosol] | several | - | k79_149_17 or k79_274_23 or k79_92_51 or (k79_149_17 and k79_234_153) or (k79_149_17 and k79_278_9) | -
XTSNt2rpp: Xanthosine transport via proton symport (periplasm) | H+ [periplasm] + Xanthosine [periplasm] => H+ [cytosol] + Xanthosine [cytosol] | several | - | k79_234_149 | -
XYLabcpp: D-xylose transport via ABC system (periplasm) | ATP [cytosol] + H2O [cytosol] + D-Xylose [periplasm] => ADP [cytosol] + H+ [cytosol] + Phosphate [cytosol] + D-Xylose [cytosol] | several | - | k79_85_2 or (k79_274_23 and k79_85_2) | -
XYLt2pp: D-xylose transport in via proton symport (periplasm) | H+ [periplasm] + D-Xylose [periplasm] => H+ [cytosol] + D-Xylose [cytosol] | several | - | k79_267_28 or k79_31_3 or k79_81_4 | -
4HBZt3pp: 4-hydroxybenzoate transport out via antiporter | 4-Hydroxybenzoate [cytosol] + H+ [periplasm] => 4-Hydroxybenzoate [periplasm] + H+ [cytosol] | several | - | k79_160_68 | -
UHBZ1t_pp: UHBZ1t LPAREN pp RPAREN | 4-Hydroxybenzoate [periplasm] + H+ [periplasm] => 4-Hydroxybenzoate [cytosol] + H+ [cytosol] | several | - | - | -
AI2abcpp: Autoinducer-2 ABC transporter | ATP [cytosol] + H2O [cytosol] + (2R,4S)-2-methyl-2,3,3,4-tetrahydroxytetrahydrofuran [periplasm] => ADP [cytosol] + H+ [cytosol] + (2R,4S)-2-methyl-2,3,3,4-tetrahydroxytetrahydrofuran [cytosol] + Phosphate [cytosol] | several | - | k79_27_16 | -
AI2tpp: Quorum signal AI-2 exporter | (2R,4S)-2-methyl-2,3,3,4-tetrahydroxytetrahydrofuran [cytosol] => (2R,4S)-2-methyl-2,3,3,4-tetrahydroxytetrahydrofuran [periplasm] | several | - | - | -
ASO4rt2rpp: Arsenate reversible transport via symport (periplasm) | Arsenate [periplasm] + H+ [periplasm] => Arsenate [cytosol] + H+ [cytosol] | several | - | k79_73_34 | -
ASO4t4pp: Arsenate transporter via sodium antiport (periplasm) | Arsenate [cytosol] + Sodium [periplasm] => Arsenate [periplasm] + Sodium [cytosol] | several | - | - | -
CD2t4pp: Cadmium (Cd+2) transport out via proton antiport (periplasm) | Cadmium [cytosol] + H+ [periplasm] + Potassium [periplasm] => Cadmium [periplasm] + H+ [cytosol] + Potassium [cytosol] | several | - | k79_35_59 or (k79_160_60 and k79_35_59) | -
NH4t4pp: Ammonium transport out via K+ antiport (periplasm) | Potassium [cytosol] + Ammonium [periplasm] => Potassium [periplasm] + Ammonium [cytosol] | several | - | k79_168_26 | -
COBALTt4pp: Cobalt transport out via proton antiporter (periplasm) | Co2+ [cytosol] + H+ [periplasm] + Potassium [periplasm] => Co2+ [periplasm] + H+ [cytosol] + Potassium [cytosol] | several | - | k79_35_59 or (k79_160_60 and k79_35_59) | -
FE2t4pp: Iron(II) transport out via antiport (periplasm) | Fe2+ [cytosol] + H+ [periplasm] + Potassium [periplasm] => Fe2+ [periplasm] + H+ [cytosol] + Potassium [cytosol] | several | - | k79_35_59 or (k79_160_60 and k79_35_59) | -
FE2Gabcpp: Iron (II) transport via ABC system (GTP) (periplasm) | Fe2+ [periplasm] + GTP [cytosol] + H2O [cytosol] => Fe2+ [cytosol] + GDP [cytosol] + H+ [cytosol] + Phosphate [cytosol] | several | - | k79_257_9 | -
HKtpp: H+/K+ gastric/non-gastric P-ATPase and ABC ATPase (periplasm) | ATP [cytosol] + H2O [cytosol] + Potassium [periplasm] => ADP [cytosol] + H+ [periplasm] + Potassium [cytosol] + Phosphate [cytosol] | several | 3.6.3.10, 3.6.3.12 | k79_91_10 and k79_91_8 and k79_91_9 | -
NI2t4pp: Nickel transport out via antiport (periplasm) | H+ [periplasm] + Potassium [periplasm] + Nickel [cytosol] => H+ [cytosol] + Potassium [cytosol] + Nickel [periplasm] | several | - | k79_35_59 or (k79_160_60 and k79_35_59) | -
ZN2t4pp: Zinc transport out via antiport (periplasm) | H+ [periplasm] + Potassium [periplasm] + Zinc [cytosol] => H+ [cytosol] + Potassium [cytosol] + Zinc [periplasm] | several | - | k79_35_59 or (k79_160_60 and k79_35_59) | -
CRNDabcpp: D-carnitine transport via ABC system (periplasm) | ATP [cytosol] + D-Carnitine [periplasm] + H2O [cytosol] => ADP [cytosol] + D-Carnitine [cytosol] + H+ [cytosol] + Phosphate [cytosol] | several | - | k79_150_10 | -
CRNt8pp: L-carnitine/D-carnitine antiporter (periplasm) | D-Carnitine [cytosol] + L-Carnitine [periplasm] => D-Carnitine [periplasm] + L-Carnitine [cytosol] | several | - | - | -
CRO4abcpp: Chromate transport via ABC system (periplasm) | ATP [cytosol] + Chromate [periplasm] + H2O [cytosol] => ADP [cytosol] + Chromate [cytosol] + H+ [cytosol] + Phosphate [cytosol] | several | - | k79_149_19 | -
CRO4t3pp: Chromate transport out via proton antiport (cytoplasm to periplasm) | Chromate [cytosol] + H+ [periplasm] => Chromate [periplasm] + H+ [cytosol] | several | - | k79_179_62 or (k79_179_63 and k79_251_27) | -
CYSabc2pp: L-cysteine export via ABC system (cytoplasm to periplasm) | ATP [cytosol] + L-Cysteine [cytosol] + H2O [cytosol] => ADP [cytosol] + L-Cysteine [periplasm] + H+ [cytosol] + Phosphate [cytosol] | several | 3.6.3.21 | k79_39_49 or k79_45_5 or k79_81_134 or k79_81_136 | -
CYSabcpp: L-cysteine uptake via ABC system (periplasm) | ATP [cytosol] + L-Cysteine [periplasm] + H2O [cytosol] => ADP [cytosol] + L-Cysteine [cytosol] + H+ [cytosol] + Phosphate [cytosol] | several | 3.6.3.21 | k79_149_19 or k79_193_20 | -
GLYBabcpp: Glycine betaine transport via ABC system (periplasm) | ATP [cytosol] + Glycine betaine [periplasm] + H2O [cytosol] => ADP [cytosol] + Glycine betaine [cytosol] + H+ [cytosol] + Phosphate [cytosol] | several | - | k79_150_10 | -
GLYBt3pp: Glycine betaine transport via proton antiport (periplasm) | Glycine betaine [cytosol] + H+ [periplasm] => Glycine betaine [periplasm] + H+ [cytosol] | several | - | - | -
GLYt4pp: Glycine transport in via sodium symport (periplasm) | Glycine [periplasm] + Sodium [periplasm] => Glycine [cytosol] + Sodium [cytosol] | several | - | k79_274_54 | -
GLYtpp: Glycine transport via facillitated diffusion | Glycine [cytosol] <=> Glycine [periplasm] | several | - | k79_39_119 | -
GSNt2pp: Guanosine transport in via proton symport (periplasm) | Guanosine [periplasm] + H+ [periplasm] => Guanosine [cytosol] + H+ [cytosol] | several | - | k79_234_149 | -
GSNt3pp: Guanosine transport out via proton antiport (periplasm) | Guanosine [cytosol] + H+ [periplasm] => Guanosine [periplasm] + H+ [cytosol] | several | - | k79_274_100 | -
INSt2pp: Inosine transport in via proton symport (periplasm) | H+ [periplasm] + Inosine [periplasm] => H+ [cytosol] + Inosine [cytosol] | several | - | k79_234_149 | -
INSt3pp: Inosine transport out via proton antiport (perisplasm) | H+ [periplasm] + Inosine [cytosol] => H+ [cytosol] + Inosine [periplasm] | several | - | k79_274_100 | -
LYSabcpp: L-lysine transport via ABC system (periplasm) | ATP [cytosol] + H2O [cytosol] + L-Lysine [periplasm] => ADP [cytosol] + H+ [cytosol] + L-Lysine [cytosol] + Phosphate [cytosol] | several | 3.6.3.21 | k79_260_5 or k79_284_11 or k79_39_16 or k79_92_51 | -
LYSt3pp: L-lysine transport out via proton antiport (cytoplasm to periplasm) | H+ [periplasm] + L-Lysine [cytosol] => H+ [cytosol] + L-Lysine [periplasm] | several | - | k79_254_14 | -
MN2tipp: Manganese transport in via permease (no H+) | Manganese [cytosol] => Manganese [periplasm] | several | - | k79_75_5 | -
MNt2pp: Manganese (Mn+2) transport in via proton symport (periplasm) | H+ [periplasm] + Manganese [periplasm] => H+ [cytosol] + Manganese [cytosol] | several | - | k79_264_1 or k79_38_8 | -
PHEME2abcpp: Protoheme transport via ABC system  periplasm to cytosol | ATP [cytosol] + H2O [cytosol] + Protoheme [periplasm] => ADP [cytosol] + H+ [cytosol] + Protoheme [cytosol] + Phosphate [cytosol] | several | - | k79_177_3 and k79_48_7 | -
PHEMEabcpp: Protoheme transport via ABC system (periplasm) | ATP [cytosol] + H2O [cytosol] + Protoheme [cytosol] => ADP [cytosol] + H+ [cytosol] + Protoheme [periplasm] + Phosphate [cytosol] | several | 3.6.3.41 | k79_274_23 | -